Phenylobacterium-zucineum (paromita98/RECONSTRUCTION-OF-GENOME-SCALE-METABOLIC-MODEL): inosine-5'-phosphate biosynthesis II
Organism: Phenylobacterium zucineum
5 reactions and 3 genes.

1. N6-(1,2-dicarboxyethyl)AMP AMP-lyase (fumarate-forming) (rxn00800_c0), EC 4.3.2.2
   Adenylosuccinate <=> AMP + Fumarate  (cytosol)
   Genes: NC_011144_1_1134761_1133478
   KEGG R01083; MetaNetX MNXR95493

2. 1-(5'-Phosphoribosyl)-5-amino-4-(N-succinocarboxamide)-imidazole AMP-lyase (rxn03136_c0), EC 4.3.2.2
   SAICAR <=> H+ + Fumarate + AICAR  (cytosol)
   Genes: NC_011144_1_1134761_1133478
   MetaNetX MNXR95494

3. 10-Formyltetrahydrofolate:5'-phosphoribosyl-5-amino-4-imidazolecarboxamide formyltransferase (rxn03137_c0), EC 2.1.2.3
   10-Formyltetrahydrofolate + AICAR <=> Tetrahydrofolate + FAICAR  (cytosol)
   Genes: NC_011144_1_3959349_3957796
   KEGG R04560; MetaNetX MNXR95639

4. IMP 1,2-hydrolase (decyclizing) (rxn00832_c0), EC 3.5.4.10
   H2O + IMP <=> FAICAR  (cytosol)
   Genes: NC_011144_1_3959349_3957796
   KEGG R01127; MetaNetX MNXR100783

5. 1-(5-Phosphoribosyl)-5-amino-4-carboxyimidazole:L-aspartate ligase (ADP-forming) (rxn03147_c0), EC 6.3.2.6
   ATP + L-Aspartate + 5'-Phosphoribosyl-4-carboxy-5-aminoimidazole => H+ + ADP + Phosphate + SAICAR  (cytosol)
   Genes: NC_011144_1_1131360_1130608
   MetaNetX MNXR103158

Genes: NC_011144_1_1134761_1133478, NC_011144_1_3959349_3957796, NC_011144_1_1131360_1130608